Pathway: Citrate cycle (TCA cycle) - Lentilactobacillus buchneri NRRL B-30929
KEGG pathway lbh00020
Organism: Lentilactobacillus buchneri NRRL B-30929 (Prokaryotes > Bacteria > Bacilli > Lentilactobacillus)
The steps and any description are KEGG's general ones. This genome's genes are matched to them by orthology.
Class: Metabolism > Carbohydrate metabolism

Pyruvate oxidation, pyruvate => acetyl-CoA (module M00307, complete in this genome):
Step 1: Pyruvate + Thiamin diphosphate => 2-(alpha-Hydroxyethyl)thiamine diphosphate. Pyruvate + Thiamin diphosphate <=> 2-(alpha-Hydroxyethyl)thiamine diphosphate + CO2 (R00014, EC 1.2.4.1). Catalysed by pyruvate dehydrogenase E1 component subunit alpha: Lbuc_0736; pyruvate dehydrogenase E1 component subunit beta: Lbuc_0737.
Step 2: 2-(alpha-Hydroxyethyl)thiamine diphosphate + Enzyme N6-(lipoyl)lysine <=> [Dihydrolipoyllysine-residue acetyltransferase] S-acetyldihydrolipoyllysine + Thiamin diphosphate (R03270, EC 1.2.4.1). Catalysed by pyruvate dehydrogenase E1 component subunit alpha: Lbuc_0736; pyruvate dehydrogenase E1 component subunit beta: Lbuc_0737.
Step 3: [Dihydrolipoyllysine-residue acetyltransferase] S-acetyldihydrolipoyllysine <=> Acetyl-CoA + Enzyme N6-(dihydrolipoyl)lysine. Acetyl-CoA + Enzyme N6-(dihydrolipoyl)lysine <=> CoA + [Dihydrolipoyllysine-residue acetyltransferase] S-acetyldihydrolipoyllysine (R02569, EC 2.3.1.12). Catalysed by pyruvate dehydrogenase E2 component (dihydrolipoyllysine-residue acetyltransferase): Lbuc_0738.
- Alternative to steps 1-3: Pyruvate => Acetyl-CoA. Pyruvate + CoA + NAD+ <=> Acetyl-CoA + CO2 + NADH + H+ (R00209, EC 1.2.1.104). Catalysed by pyruvate dehydrogenase E1 component subunit alpha: Lbuc_0736; pyruvate dehydrogenase E1 component subunit beta: Lbuc_0737; dihydrolipoyl dehydrogenase: Lbuc_0739; pyruvate dehydrogenase E2 component (dihydrolipoyllysine-residue acetyltransferase): Lbuc_0738.
Step 4: Enzyme N6-(dihydrolipoyl)lysine <=> Enzyme N6-(lipoyl)lysine. Enzyme N6-(dihydrolipoyl)lysine + NAD+ <=> Enzyme N6-(lipoyl)lysine + NADH + H+ (R07618, EC 1.8.1.4). Catalysed by dihydrolipoyl dehydrogenase: Lbuc_0739.

Further reactions:
- Fumarate <=> (S)-Malate. (S)-Malate <=> Fumarate + H2O (R01082, EC 4.2.1.2). Catalysed by fumarate hydratase, class II: Lbuc_2271.

Modules complete in this genome:
- Pyruvate oxidation, pyruvate => acetyl-CoA (M00307)
